One carbon pool by folate in Paenibacillus lactis
Subsystem of 228574.0 (lanl/friendlyNets), a genome-scale metabolic model of Paenibacillus lactis. It holds 8 reactions and 9 genes.
The model file names no subsystems; reactions are grouped by the subsystem or pathway that their identifiers have in BiGG, VMH, KEGG or MetaCyc, so a group may be only a fragment of its pathway.

reaction | equation | compartment | EC | gene rule | PMID
5-methyltetrahydrofolate:NADP+ oxidoreductase | 5-Methyltetrahydrofolate + NADP ⇌ 5-10-Methylenetetrahydrofolate + NADPH + H+ | cytosol | 1.5.1.20 | SJW72_RS19050 [WP_007129645.1] | -
5,10-methylenetetrahydrofolate:NADP+ oxidoreductase | NADP + 5-10-Methylenetetrahydrofolate ⇌ 5-10-Methenyltetrahydrofolate + NADPH | cytosol | 1.5.1.5 | SJW72_RS10900 [WP_007128428.1] or folD [WP_007129727.1] | -
5,10-Methenyltetrahydrofolate 5-hydrolase(decyclizing) | H2O + 5-10-Methenyltetrahydrofolate ⇌ H+ + 10-Formyltetrahydrofolate | cytosol | 3.5.4.9 | SJW72_RS10900 [WP_007128428.1] or folD [WP_007129727.1] | -
rxn03005 | N-Formyl-GAR + 2 H+ + Tetrahydrofolate ⇌ GAR + H2O + 5-10-Methenyltetrahydrofolate | cytosol | 2.1.2.2 | purN [WP_007132725.1] | -
S-Aminomethyldihydrolipoylprotein:(6S)-tetrahydrofolate aminomethyltransferase (ammonia-forming) | H2O + 5-10-Methenyltetrahydrofolate ⇌ H+ + 5-Formyltetrahydrofolate | cytosol | 2.1.2.10 | glyA [WP_144868394.1] | -
5-Formyltetrahydrofolate cyclo-ligase (ADP-forming) | 5-Formyltetrahydrofolate + ATP → ADP + Phosphate + 5-10-Methenyltetrahydrofolate | cytosol | 6.3.3.2 | SJW72_RS02480 [WP_210094500.1] | -
5,6,7,8-Tetrahydrofolate:NADP+ oxidoreductase | NADP + Tetrahydrofolate ⇌ NADPH + H+ + Dihydrofolate | cytosol | 1.5.1.3 | SJW72_RS16920 [WP_210094601.1] or SJW72_RS25960 [WP_210094203.1] or SJW72_RS19305 [WP_210095537.1] | -
Dihydrofolate:NADP+ oxidoreductase | Dihydrofolate + NADP ⇌ Folate + NADPH + H+ | cytosol | 1.5.1.3 | SJW72_RS16920 [WP_210094601.1] or SJW72_RS25960 [WP_210094203.1] or SJW72_RS19305 [WP_210095537.1] | -

Genes: SJW72_RS19050, SJW72_RS10900, folD, SJW72_RS02480, purN, glyA, SJW72_RS16920, SJW72_RS25960, SJW72_RS19305